AGORA2 Bacillus cereus BAG3O 1: Reactions with no subsystem
Organism: Bacillus cereus BAG3O 1
23 reactions and 69 genes.

reaction | equation | compartment | EC | gene rule | PMID
ATPS4: ATP synthase (four protons for one ATP) | ADP [cytosol] + 4 H+ [extracellular space] + phosphate [cytosol] -> ATP [cytosol] + H2O [cytosol] + 3 H+ [cytosol] | several | 3.6.3.14 | unknown gene and KQ1_RS28520 and KQ1_RS28535 and (KQ1_RS23890 or KQ1_RS16675 or KQ1_RS28555 or KQ1_RS04655) and KQ1_RS28525 and unknown gene and (KQ1_RS28515 or WP_000847215.1) and unknown gene and KQ1_RS28530 | -
CYTBD: cytochrome oxidase bd (ubiquinol-8: 2 protons) | 2 H+ [cytosol] + 0.5 O2 [cytosol] + Ubiquinol-8 [cytosol] -> H2O [cytosol] + 2 H+ [extracellular space] + Ubiquinone-8 [cytosol] | several | 1.10.3.14 | 1085388.3.1850_17.peg or 1085388.3.1851_19.peg or 1085388.3.4898_17.peg or 1085388.3.4899_19.peg or 1085388.3.5733_17.peg or 1085388.3.5734_19.peg | -
CYTB_B3: menaquinol oxidase (7:2 protons) | 4 H+ [cytosol] + Menaquinol 7 [cytosol] + 0.5 O2 [cytosol] -> H2O [cytosol] + 4 H+ [extracellular space] + Menaquinone 7 [cytosol] | several | 1.10.3.12 | KQ1_RS03285 and KQ1_RS03290 and KQ1_RS03295 and KQ1_RS03300 | -
CYOR3: Cytochrome-c reductase (menaquinol 7: 3 protons) | 2 Ferricytochrome c [cytosol] + H+ [cytosol] + Menaquinol 7 [cytosol] <-> 2 Ferrocytochrome C [cytosol] + 3 H+ [extracellular space] + Menaquinone 7 [cytosol] | several | 1.10.2.2 | KQ1_RS07390 and KQ1_RS07385 and KQ1_RS07380 | -
CYO1b: cytochrome-c oxidase (2 protons) | 2 Ferrocytochrome C + 2 H+ + 0.5 O2 -> 2 Ferricytochrome c + H2O | cytosol | 1.9.3.1 | KQ1_RS19725 or KQ1_RS19710 or KQ1_RS19720 or KQ1_RS19715 | -
CYOO3: cytochrome-c oxidase (H+/e- = 2) | 2 Ferrocytochrome C [cytosol] + 6 H+ [cytosol] + 0.5 O2 [cytosol] -> 2 Ferricytochrome c [cytosol] + H2O [cytosol] + 4 H+ [extracellular space] | several | 1.9.3.1 | KQ1_RS19715 and KQ1_RS19720 and KQ1_RS19710 and KQ1_RS19725 | -
FE2DH: Fe2 NAD oxidoreductase | 2 Fe2+ + H+ + NAD+ <-> 2 Fe3+ + NADH | cytosol | - | KQ1_RS09615 or KQ1_RS27355 | -
bio1 | 0.0079397 10-Formyltetrahydrofolate + 0.0079397 2-Demethylmenaquinone 8 + 0.0079397 5-Methyltetrahydrofolate + 0.0079397 acyl carrier protein + 0.0018061 Peptidoglycan polymer (n subunits) + 0.0079397 Adenosylcobalamin + 0.0018061 Anteisoheptadecanoyllipoteichoic acid (n=24), linked, unsubstituted + 0.0018061 Anteisoheptadecanoyllipoteichoic acid (n=24), linked, N-acetyl-D-glucosamine + 0.0018061 Anteisoheptadecanoyllipoteichoic acid (n=24), linked, D-alanine substituted + 0.0018061 Anteisoheptadecanoyllipoteichoic acid (n=24), linked, glucose substituted + 0.26756 L-alanine + 0.0079397 S-Adenosyl-L-methionine + 0.1934 L-arginine + 0.14833 L-asparagine + 0.14833 L-aspartate + 41.2914 ATP + 0.0079397 calcium(2+) + 0.0079397 Chloride + 0.0085871 cardiolipin (tetraoctadecanoyl, n-C18:0) + 0.0085871 cardiolipin (14-methyl-hexadecanoyl, anteiso-C17) + 0.0085871 cardiolipin (15-methyl-hexadecanoyl, iso-C17) + 0.0079397 CoA + 0.0079397 Co2+ + 0.026124 CTP + 0.0079397 Cu2+ + 0.056954 L-cysteine + 0.017282 dATP + 0.0095952 dCTP + 0.0095952 dGTP + DNA replication + 0.017282 dTTP + 0.0079397 FAD + 0.0079397 Fe2+ + 0.0079397 Fe3+ + 0.261 L-glutamine + 0.261 L-glutamate + 0.40933 Glycine + 0.0018061 glycerol teichoic acid (n=45), linked, unsubstituted + 0.0018061 glycerol teichoic acid (n=45), linked, D-ala substituted + 0.0018061 glycerol teichoic acid (n=45), linked, glucose substituted + 0.0079397 Reduced glutathione + 0.042403 GTP + 41.257 H+ + 0.081948 L-histidine + 0.0018061 Isoheptadecanoyllipoteichoic acid (n=24), linked, unsubstituted + 0.0018061 Isoheptadecanoyllipoteichoic acid (n=24), linked, N-acetyl-D-glucosamine + 0.0018061 Isoheptadecanoyllipoteichoic acid (n=24), linked, D-alanine substituted + 0.0018061 Isoheptadecanoyllipoteichoic acid (n=24), linked, glucose substituted + 0.27043 L-isoleucine + 0.0079397 potassium + 0.34746 L-leucine + 0.3237 L-lysine + 0.1135 L-methionine + 0.0079397 magnesium + 0.0079397 Mn2+ + 0.0079397 Menaquinone 8 + 0.0079397 NAD+ + 0.0079397 NADP+ + 0.0085871 phosphatidylethanolamine (dioctadecanoyl, n-C18:0) + 0.0085871 Phosphatidylethanolamine (14-methyl-hexadecanoyl, anteiso-C17) + 0.0085871 Phosphatidylethanolamine (15-methyl-hexadecanoyl, iso-C17) + 0.0085871 Phosphatidylglycerol (dioctadecanoyl, n-C18:0) + 0.0085871 Phosphatidylglycerol (14-methyl-hexadecanoyl, anteiso-C17) + 0.0085871 Phosphatidylglycerol (15-methyl-hexadecanoyl, iso-C17) + 0.17619 L-phenylalanine + 0.0079397 Protoheme + 0.16103 L-proline + Protein biosynthesis + 0.0079397 Putrescine + 0.0079397 Pyridoxal 5-phosphate + 0.0079397 Ubiquinone-8 + 0.0079397 Riboflavin + RNA transcription + 0.21675 L-serine + 0.0079397 Siroheme + 0.0079397 sulfate + 0.0079397 Spermidine + 0.0018061 Stearoyllipoteichoic acid (n=24), linked, unsubstituted + 0.0018061 Stearoyllipoteichoic acid (n=24), linked, N-acetyl-D-glucosamine + 0.0018061 Stearoyllipoteichoic acid (n=24), linked, D-alanine substituted + 0.0018061 Stearoyllipoteichoic acid (n=24), linked, glucose substituted + 0.0018061 minor teichoic acid (acetylgalactosamine glucose phosphate, n=30) + 0.0079397 5,6,7,8-Tetrahydrofolate + 0.0079397 Thiamine diphosphate + 0.18684 L-threonine + 0.054496 L-tryptophan + 0.11104 L-tyrosine + 0.0018061 Undecaprenyl diphosphate + 0.001806 UDP-D-glucuronate + 0.028225 UTP + 0.30772 L-valine + 0.0079397 Zinc -> 0.0072242 Peptidoglycan polymer (n-1 subunits) + 41.257 ADP + 0.0079397 apoprotein + Produced biomass + 0.0079397 Cobinamide + 0.0079397 5,6-Dimethylbenzimidazole + 45.354 H2O + 41.2491 phosphate + 0.1849 Diphosphate | cytosol | - | - | -
FLVRx: flavin reductase (NAD) | H+ + NADH + Riboflavin -> NAD+ + Reduced riboflavin | cytosol | 1.5.1.36, 1.5.1.41 | KQ1_RS20945 | -
HYD1: hydrogenase (ubiquinone-8: 2 protons) | Hydrogen [cytosol] + 2 H+ [cytosol] + Ubiquinone-8 [cytosol] -> 2 H+ [extracellular space] + Ubiquinol-8 [cytosol] | several | 1.12.99.6 | unknown genes and (WP_016134183.1 or WP_016136041.1 or WP_016085828.1 or KQ1_RS24045 or KQ1_RS28090 or KQ1_RS09250) and unknown genes | -
NADH5: NADH dehydrogenase (ubiquinone-8 ) | H+ + NADH + Ubiquinone-8 -> NAD+ + Ubiquinol-8 | cytosol | 1.6.5.3 | (KQ1_RS26815 or KQ1_RS27450 or WP_016085732.1 or WP_016135931.1 or KQ1_RS06060 or WP_016133674.1 or KQ1_RS26760) or KQ1_RS15205 | -
NADH6: NADH dehydrogenase (ubiquinone-8 & 3.5 protons) | 4.5 H+ [cytosol] + NADH [cytosol] + Ubiquinone-8 [cytosol] -> 3.5 H+ [extracellular space] + NAD+ [cytosol] + Ubiquinol-8 [cytosol] | several | 1.6.5.3 | (WP_016133924.1 or KQ1_RS09685) or (unknown gene and KQ1_RS28465 and unknown genes and KQ1_RS28490 and KQ1_RS28470 and KQ1_RS28495 and KQ1_RS28460 and KQ1_RS28475 and KQ1_RS28450 and KQ1_RS28445 and KQ1_RS28455 and KQ1_RS28440) | -
NADH8: NADH dehydrogenase (demethylmenaquinone-8 & 2.8 protons) | 2-Demethylmenaquinone 8 [cytosol] + 3.8 H+ [cytosol] + NADH [cytosol] -> 2-Demethylmenaquinol 8 [cytosol] + 2.8 H+ [extracellular space] + NAD+ [cytosol] | several | 1.6.5.3 | WP_016133924.1 or KQ1_RS09685 | -
NADH9: NADH dehydrogenase (demethylmenaquinone-8 & 0 protons) | 2-Demethylmenaquinone 8 + H+ + NADH -> 2-Demethylmenaquinol 8 + NAD+ | cytosol | 1.6.5.3 | (KQ1_RS27450 or KQ1_RS26815 or WP_016135931.1 or WP_016085732.1 or WP_016133674.1 or KQ1_RS06060 or KQ1_RS26760) or KQ1_RS15205 | -
NO3R1: Nitrate reductase (Ubiquinol-8) | 2 H+ [cytosol] + Nitrate [cytosol] + Ubiquinol-8 [cytosol] -> H2O [cytosol] + 2 H+ [extracellular space] + Nitrite [cytosol] + Ubiquinone-8 [cytosol] | several | 1.7.99.4 | 1085388.3.2055_1.peg or 1085388.3.2056_2.peg or 1085388.3.2057_4.peg or 1085388.3.2058_3.peg | -
NTRIR2x: nitrite Reductase (NADH) | 5 H+ + 3 NADH + Nitrite -> 2 H2O + 3 NAD+ + Ammonium | cytosol | 1.7.1.15 | 1085388.3.2071_52.peg or 1085388.3.2072_49.peg | -
NTRIR2y: Nitrite reductase (NADP) | 5 H+ + 3 NADPH + Nitrite -> 2 H2O + 3 NADP+ + Ammonium | cytosol | 1.7.1.4 | 1085388.3.2071_52.peg or 1085388.3.2072_49.peg | -
SNG3PQOR: sn-glycerol 3-phosphate:quinone oxidoreductase | Glycerol 3-phosphate + Chinone <-> Dihydroxyacetone phosphate + Hydroquinone | cytosol | - | WP_016136069.1 or WP_016088645.1 or WP_016089016.1 | -
CYOmq: Cytochrome oxidase, proton pump (Menaquinol) | 4 H+ [cytosol] + Menaquinol 8 [cytosol] + 0.5 O2 [cytosol] -> H2O [cytosol] + 4 H+ [extracellular space] + Menaquinone 8 [cytosol] | several | 1.10.3.12 | 1085388.3.4008_8.peg or 1085388.3.4009_7.peg or 1085388.3.4010_6.peg or 1085388.3.4011_5.peg | -
NADH10: NADH dehydrogenase (menaquinone-8 & 0 protons) | H+ + Menaquinone 8 + NADH -> Menaquinol 8 + NAD+ | cytosol | 1.6.5.3 | (WP_016133674.1 or KQ1_RS06060 or KQ1_RS26760 or KQ1_RS26815 or KQ1_RS27450 or WP_016135931.1 or WP_016085732.1) or KQ1_RS15205 | -
CYTBD2: cytochrome oxidase bd (menaquinol-8: 2 protons) | 2 H+ [cytosol] + Menaquinol 8 [cytosol] + 0.5 O2 [cytosol] -> H2O [cytosol] + 2 H+ [extracellular space] + Menaquinone 8 [cytosol] | several | 1.10.3.12 | 1085388.3.1850_17.peg or 1085388.3.1851_19.peg or 1085388.3.4898_17.peg or 1085388.3.4899_19.peg or 1085388.3.5733_17.peg or 1085388.3.5734_19.peg | -
NADH7: NADH dehydrogenase (menaquinone-8 & 2 protons) | 3 H+ [cytosol] + Menaquinone 8 [cytosol] + NADH [cytosol] -> 2 H+ [extracellular space] + Menaquinol 8 [cytosol] + NAD+ [cytosol] | several | 1.6.5.3 | KQ1_RS09685 or WP_016133924.1 | -
NO3R2: Nitrate reductase (Menaquinol-8) | 2 H+ [cytosol] + Menaquinol 8 [cytosol] + Nitrate [cytosol] -> H2O [cytosol] + 2 H+ [extracellular space] + Menaquinone 8 [cytosol] + Nitrite [cytosol] | several | 1.7.99.4 | 1085388.3.2055_1.peg or 1085388.3.2056_2.peg or 1085388.3.2057_4.peg or 1085388.3.2058_3.peg | -